Vitamin B6 metabolism - Klebsiella pneumoniae subsp. pneumoniae KPNIH32
KEGG pathway kpg00750
Organism: Klebsiella pneumoniae subsp. pneumoniae KPNIH32 (Prokaryotes > Bacteria > Enterobacteria > Klebsiella)
Derived from the reference map by orthology, which does not show that the pathway is active here.
Class: Metabolism > Metabolism of cofactors and vitamins

## Pyridoxal phosphate biosynthesis, erythrose-4P => pyridoxal-P (module M00124, complete in this genome)
Step 1: D-Erythrose 4-phosphate <=> 4-Phospho-D-erythronate. D-Erythrose 4-phosphate + NAD+ + H2O <=> 4-Phospho-D-erythronate + NADH + H+ (R01825, EC 1.2.1.72). Catalysed by D-erythrose 4-phosphate dehydrogenase: gapA (KPNIH32_23125).
Step 2: 4-Phospho-D-erythronate <=> 2-Oxo-3-hydroxy-4-phosphobutanoate. 4-Phospho-D-erythronate + NAD+ <=> 2-Oxo-3-hydroxy-4-phosphobutanoate + NADH + H+ (R04210, EC 1.1.1.290). Catalysed by erythronate-4-phosphate dehydrogenase: KPNIH32_19415.
Step 3: 2-Oxo-3-hydroxy-4-phosphobutanoate <=> O-Phospho-4-hydroxy-L-threonine. O-Phospho-4-hydroxy-L-threonine + 2-Oxoglutarate <=> 2-Oxo-3-hydroxy-4-phosphobutanoate + L-Glutamate (R05085, EC 2.6.1.52). Catalysed by phosphoserine aminotransferase: KPNIH32_09450.
Step 4: O-Phospho-4-hydroxy-L-threonine => 2-Amino-3-oxo-4-phosphonooxybutyrate. O-Phospho-4-hydroxy-L-threonine + NAD+ <=> 2-Amino-3-oxo-4-phosphonooxybutyrate + NADH + H+ (R05681, EC 1.1.1.262). Catalysed by 4-hydroxythreonine-4-phosphate dehydrogenase: pdxA (KPNIH32_04075).
Step 5: 2-Amino-3-oxo-4-phosphonooxybutyrate => 3-Amino-2-oxopropyl phosphate. 2-Amino-3-oxo-4-phosphonooxybutyrate <=> 3-Amino-2-oxopropyl phosphate + CO2 (R07406, EC 1.1.1.262). Catalysed by 4-hydroxythreonine-4-phosphate dehydrogenase: pdxA.
Step 6: 3-Amino-2-oxopropyl phosphate => Pyridoxine phosphate. 3-Amino-2-oxopropyl phosphate + 1-Deoxy-D-xylulose 5-phosphate <=> Pyridoxine phosphate + Orthophosphate + 2 H2O (R05838, EC 2.6.99.2). Catalysed by pyridoxine 5-phosphate synthase: KPNIH32_20615.
Step 7: Pyridoxine phosphate => Pyridoxal phosphate. Pyridoxine phosphate + Oxygen <=> Hydrogen peroxide + Pyridoxal phosphate (R00278, EC 1.4.3.5). Catalysed by pyridoxamine 5'-phosphate oxidase: KPNIH32_14955.

## Further reactions
- O-Phospho-4-hydroxy-L-threonine => 4-Hydroxy-L-threonine. O-Phospho-4-hydroxy-L-threonine + H2O <=> 4-Hydroxy-L-threonine + Orthophosphate (R05086, EC 4.2.3.1). Catalysed by threonine synthase: KPNIH32_03835.
- Pyridoxine <=> Pyridoxal. Pyridoxine + NADP+ <=> Pyridoxal + NADPH + H+ (R01708, EC 1.1.1.65). Catalysed by pyridoxine 4-dehydrogenase: KPNIH32_22685.
- Pyridoxal => Pyridoxal phosphate. ATP + Pyridoxal <=> ADP + Pyridoxal phosphate (R00174, EC 2.7.1.35). Catalysed by pyridoxine kinase: KPNIH32_14945, pdxK (KPNIH32_19715).
- Pyridoxal phosphate => Pyridoxal. Pyridoxal phosphate + H2O <=> Pyridoxal + Orthophosphate (R00173, EC 3.1.3.74). Catalysed by pyridoxal phosphatase: KPNIH32_08380; sugar-phosphatase / pyridoxal phosphatase: KPNIH32_00920.
- Pyridoxine <=> Pyridoxal. Pyridoxine + Oxygen <=> Pyridoxal + Hydrogen peroxide (R01711, EC 1.4.3.5). Catalysed by pyridoxamine 5'-phosphate oxidase: KPNIH32_14955.
- Pyridoxine => Pyridoxine phosphate. ATP + Pyridoxine <=> ADP + Pyridoxine phosphate (R01909, EC 2.7.1.35). Catalysed by pyridoxine kinase: KPNIH32_14945, pdxK.
- Pyridoxine phosphate => Pyridoxine. Pyridoxine + Orthophosphate <=> Pyridoxine phosphate + H2O (R01911, EC 3.1.3.74). Catalysed by sugar-phosphatase / pyridoxal phosphatase: KPNIH32_00920.
- Pyridoxamine phosphate => Pyridoxal phosphate. Pyridoxamine phosphate + H2O + Oxygen <=> Pyridoxal phosphate + Ammonia + Hydrogen peroxide (R00277, EC 1.4.3.5). Catalysed by pyridoxamine 5'-phosphate oxidase: KPNIH32_14955.
- Pyridoxamine <=> Pyridoxal. Pyridoxamine + H2O + Oxygen <=> Pyridoxal + Ammonia + Hydrogen peroxide (R01710, EC 1.4.3.5). Catalysed by pyridoxamine 5'-phosphate oxidase: KPNIH32_14955.
- Pyridoxamine => Pyridoxamine phosphate. ATP + Pyridoxamine <=> ADP + Pyridoxamine phosphate (R02493, EC 2.7.1.35). Catalysed by pyridoxine kinase: KPNIH32_14945, pdxK.

## Compounds on the reference map, across all species
Pyridoxal phosphate; L-Glutamine; D-Ribose 5-phosphate; D-Glyceraldehyde 3-phosphate; Succinate semialdehyde; Pyridoxal; Glycolaldehyde; D-Erythrose 4-phosphate; Pyridoxine; Pyridoxamine; Pyridoxine phosphate; Pyridoxamine phosphate; 4-Pyridoxate; 4-Pyridoxolactone; 2-(Acetamidomethylene)succinate; 3-Hydroxy-2-methylpyridine-5-carboxylate; 4-Phospho-D-erythronate; 2-(Hydroxymethyl)-4-oxobutanoate; 3-Hydroxy-2-methylpyridine-4,5-dicarboxylate; 2-(Hydroxymethyl)-3-(acetamidomethylene)succinate; 3-Hydroxy-4-hydroxymethyl-2-methylpyridine-5-carboxylate; 2-Methyl-3-hydroxy-5-formylpyridine-4-carboxylate; Isopyridoxal; 5-Pyridoxolactone; 2-Oxo-3-hydroxy-4-phosphobutanoate; O-Phospho-4-hydroxy-L-threonine; 4-Hydroxy-L-threonine; 2-Amino-3-oxo-4-phosphonooxybutyrate; 3-Amino-2-oxopropyl phosphate

## Modules complete in this genome
- Pyridoxal phosphate biosynthesis, erythrose-4P => pyridoxal-P (M00124)

## Related pathways
- Glycolysis / Gluconeogenesis; Pentose phosphate pathway; Glyoxylate and dicarboxylate metabolism; Butanoate metabolism; Thiamine metabolism
